bin_001 (David-Lee86/min-com-choc): peptidoglycan recycling I
Organism: an organism or community that the file does not name
12 reactions and 11 genes.

- GlcNAc-1,6-anhMurNAc-L-Ala-γ-D-Glu-DAP-D-Ala + H2O → N-acetyl-β-D-glucosamine-1,6-anhydro-N-acetyl-β-D-muramate + L-alanyl-γ-D-glutamyl-meso-2,6-diaminopimeloyl-D-alanine in the cytosol. N-acetylmuramic acid L-alanine amidase, encoded by (bin_001_contig16_2158_2994_-) or (bin_001_contig16_1989_2126_-).
- N-acetyl-β-D-glucosamine-1,6-anhydro-N-acetyl-β-D-muramate + H2O → N-acetyl-β-D-glucosamine + 1,6-anhydro-N-acetyl-β-muramate in the cytosol. RXN0-5226, encoded by bin_001_contig14_56209_58419_+.
- 1,6-anhydro-N-acetyl-β-muramate + ATP + H2O → H+ + N-acetyl-D-muramate 6-phosphate + ADP in the cytosol. ATP:1,6-anhydro-N-acetyl-beta-muramate 6-phosphotransferase, encoded by bin_001_contig8_16842_17942_+.
- N-acetyl-D-muramate 6-phosphate + H2O ⇌ N-acetyl-D-glucosamine 6-phosphate + (R)-lactate in the cytosol. MurNAc-6-P etherase, encoded by bin_001_contig8_15919_16827_+.
- N-acetyl-D-glucosamine 6-phosphate + H2O → D-glucosamine 6-phosphate + acetate in the cytosol. N-Acetyl-D-glucosamine-6-phosphate amidohydrolase, encoded by (bin_001_contig3_528303_528479_-) or (bin_001_contig14_50809_51924_-).
- D-glucosamine 6-phosphate ⇌ α-D-glucosamine 1-phosphate in the cytosol. D-Glucosamine 1-phosphate 1,6-phosphomutase, encoded by bin_001_contig9_214413_215777_+.
- acetyl-CoA + α-D-glucosamine 1-phosphate → N-acetyl-α-D-glucosamine 1-phosphate + coenzyme A + H+ in the cytosol. Acetyl-CoA:D-glucosamine-1-phosphate N-acetyltransferase, encoded by bin_001_contig8_194530_195897_+.
- UTP + N-acetyl-α-D-glucosamine 1-phosphate + H+ → UDP-N-acetyl-α-D-glucosamine + diphosphate in the cytosol. UTP:N-acetyl-alpha-D-glucosamine-1-phosphate uridylyltransferase, encoded by bin_001_contig8_194530_195897_+.
- UDP-N-acetyl-α-D-glucosamine + phosphoenolpyruvate → UDP-N-acetyl-α-D-glucosamine-enolpyruvate + phosphate in the cytosol. Phosphoenolpyruvate:UDP-N-acetyl-D-glucosamine, encoded by bin_001_contig6_150817_152121_+.
- H+ + NADPH + UDP-N-acetyl-α-D-glucosamine-enolpyruvate → NADP+ + UDP-N-acetyl-α-D-muramate in the cytosol. UDP-N-acetylmuramate:NADP+ oxidoreductase, encoded by bin_001_contig8_375601_376497_+.
- UDP-N-acetyl-α-D-muramate + L-alanyl-γ-D-glutamyl-meso-diaminopimelate + ATP → H+ + UDP-N-acetyl-α-D-muramoyl-L-alanyl-γ-D-glutamyl-meso-2,6-diaminopimelate + ADP + phosphate in the cytosol. RXN0-2361, no gene assigned.
- L-alanyl-γ-D-glutamyl-meso-2,6-diaminopimeloyl-D-alanine + H2O → L-alanyl-γ-D-glutamyl-meso-diaminopimelate + D-alanine in the cytosol. L-lysyl-D-alanine carboxypeptidase, no gene assigned.